One subsystem of C_symbiosum (DriesClose/Validation-PaRMMoSaHN), a genome-scale metabolic model of an organism or community that the file does not name: 3 reactions and 10 genes.

1. L-histidine ammonia-lyase (urocanate-forming), EC 4.3.1.3
   L-Histidine -> NH3 + Urocanate  (cytosol)
   Genes: NOEMGP_00750 or NOEMGP_14320 or NOEMGP_14570 or NOEMGP_14590 or NOEMGP_16815

2. 4,5-Dihydro-4-oxo-5-imidazolepropanoate hydro-lyase, EC 4.2.1.49
   H2O + Urocanate -> H+ + 4-Imidazolone-5-propanoate  (cytosol)
   Genes: NOEMGP_09955 or NOEMGP_14360 or NOEMGP_16805

3. 4-imidazolone-5-propanoate amidohydrolase, EC 3.5.2.7
   H2O + H+ + 4-Imidazolone-5-propanoate -> N-Formimino-L-glutamate  (cytosol)
   Genes: NOEMGP_14355 or NOEMGP_16800

Genes: NOEMGP_00750, NOEMGP_14320, NOEMGP_14570, NOEMGP_14590, NOEMGP_16815, NOEMGP_14355, NOEMGP_16800, NOEMGP_09955, NOEMGP_14360, NOEMGP_16805

Subsystem: L-histidine degradation II